One subsystem of Generated by homology with MetaCyc database (JunGeng/Microbiota-D3), a genome-scale metabolic model of Eubacterium limosum: 4 reactions and 4 genes.

reaction | equation | compartment | EC | gene rule | PMID
glucose-1-phosphate thymidylyltransferase;dTDP-glucose pyrophosphorylase | alpha-D-glucopyranose 1-phosphate + H+ + dTTP => dTDP-alpha-D-glucose + diphosphate | system | 2.7.7.24 | rfbA | -
dTDP-glucose 4,6-dehydratase;dTDP-D-glucose 4,6-dehydratase;dTDP-glucose-4,6-dehydratase | dTDP-alpha-D-glucose => dTDP-4-dehydro-6-deoxy-alpha-D-glucopyranose + H2O | system | 4.2.1.46 | rfbB | -
TDP-4-oxo-6-deoxy-alpha-D-glucose-3,4-oxoisomerase | dTDP-4-dehydro-6-deoxy-alpha-D-glucopyranose => dTDP-3-dehydro-6-deoxy-alpha-D-glucopyranose | system | 5.3.2.4 | WP_110060282.1 | -
dTDP-3-amino-3,6-dideoxy-alpha-D-glucopyranose transaminase | 2-oxoglutarate + dTDP-3-amino-3,6-dideoxy-alpha-D-glucopyranose <=> dTDP-3-dehydro-6-deoxy-alpha-D-glucopyranose + L-glutamate | system | 2.6.1.89 | B2M23_RS19450 | -

Genes: rfbA, rfbB, WP_110060282.1, B2M23_RS19450

Subsystem: dTDP-alpha-D-mycaminose biosynthesis